Fatty acid oxidation in Enterococcus faecalis B4411
Subsystem of AGORA2 Enterococcus faecalis B4411, a genome-scale metabolic model of Enterococcus faecalis B4411, version 2.01. It holds 3 reactions and 5 genes.

1. Acetyl Coenzyme A Carboxylase (ACCOAC), EC 6.4.1.2
   Acetyl-CoA + ATP + Bicarbonate → ADP + proton + Malonyl-CoA + hydrogenphosphate  (cytosol)
   Genes: SQI_RS05935

2. Malonyl Coenzyme A-Acp Transacylase (MCOATA), EC 2.3.1.85
   acyl carrier protein + Malonyl-CoA ⇌ Coenzyme A + Malonyl-[acyl-carrier protein]  (cytosol)
   Genes: SQI_RS19250

3. Acetyl Coenzyme A Acp Transacylase (ACOATA), EC 2.3.1.38
   acyl carrier protein + Acetyl-CoA ⇌ Acetyl-ACP + Coenzyme A  (cytosol)
   Genes: (SQI_RS07185 or SQI_RS19240) and SQI_RS19265

Genes: SQI_RS05935, SQI_RS07185, SQI_RS19240, SQI_RS19265, SQI_RS19250